Pathway: Metabolic pathways - Francisella tularensis subsp. novicida U112 (part 4 of 5)
KEGG pathway ftn01100
Organism: Francisella tularensis subsp. novicida U112 (Prokaryotes > Bacteria > other Gammaproteobacteria > Francisella)
Derived from the reference map by orthology, which does not show that the pathway is active here.

## Further reactions
- (Z)-But-2-ene-1,2,3-tricarboxylate <=> (2S,3R)-3-Hydroxybutane-1,2,3-tricarboxylate. (2S,3R)-3-Hydroxybutane-1,2,3-tricarboxylate <=> (Z)-But-2-ene-1,2,3-tricarboxylate + H2O (R04425, EC 4.2.1.99). Catalysed by aconitate hydratase A / 2-methylisocitrate dehydratase: acnA.
- L-Leucine <=> 4-Methyl-2-oxopentanoate. L-Leucine + 2-Oxoglutarate <=> 4-Methyl-2-oxopentanoate + L-Glutamate (R01090, EC 2.6.1.42). Catalysed by branched-chain amino acid aminotransferase: ilvE.
- Oxaloacetate <=> L-Aspartate. L-Aspartate + 2-Oxoglutarate <=> Oxaloacetate + L-Glutamate (R00355, EC 2.6.1.1). Catalysed by aspartate aminotransferase: FTN_0410, FTN_1146, aspC.
- Anthraniloyl-CoA <=> 2-Methylquinolin-4-ol. Anthraniloyl-CoA + 2 Malonyl-CoA <=> 2-Methylquinolin-4-ol + 3 CO2 + 3 CoA (R12049, EC 2.3.1.-). Catalysed by acyl carrier protein: acpP (FTN_1340).
- Indoleglycerol phosphate <=> Indole. Indoleglycerol phosphate <=> Indole + D-Glyceraldehyde 3-phosphate (R02340, EC 4.2.1.20). Catalysed by tryptophan synthase alpha chain: trpA; tryptophan synthase beta chain: trpB.
- Acetate <=> Acetyl-CoA. ATP + Acetate + CoA <=> AMP + Diphosphate + Acetyl-CoA (R00235, EC 6.2.1.1). Catalysed by acetyl-CoA synthetase: acs (FTN_0730).
- 2-Oxo-3-hydroxy-4-phosphobutanoate <=> O-Phospho-4-hydroxy-L-threonine. O-Phospho-4-hydroxy-L-threonine + 2-Oxoglutarate <=> 2-Oxo-3-hydroxy-4-phosphobutanoate + L-Glutamate (R05085, EC 2.6.1.52). Catalysed by phosphoserine aminotransferase: serC.
- L-Lysine <=> Cadaverine. L-Lysine <=> Cadaverine + CO2 (R00462, EC 4.1.1.18). Catalysed by lysine decarboxylase: FTN_0504.
- Adenosine <=> Inosine. Adenosine + H2O <=> Inosine + Ammonia (R01560, EC 3.5.4.4). Catalysed by adenosine deaminase: add (FTN_0695); purine-nucleoside/S-methyl-5'-thioadenosine phosphorylase / adenosine deaminase: FTN_1075.
- Inosine <=> Hypoxanthine. Inosine + Orthophosphate <=> Hypoxanthine + alpha-D-Ribose 1-phosphate (R01863, EC 2.4.2.1). Catalysed by purine-nucleoside phosphorylase: deoD; purine-nucleoside/S-methyl-5'-thioadenosine phosphorylase / adenosine deaminase: FTN_1075.
- Thiamin monophosphate <=> Thiamine. Thiamin monophosphate + H2O <=> Thiamine + Orthophosphate (R02135, EC 3.1.3.100). Catalysed by ribosome biogenesis GTPase / thiamine phosphate phosphatase: FTN_0574.
- Thiamine <=> Thiamin diphosphate. ATP + Thiamine <=> AMP + Thiamin diphosphate (R00619, EC 2.7.6.2). Catalysed by thiamine pyrophosphokinase: FTN_0662.
- UDP-N-acetyl-alpha-D-glucosamine <=> UDP-2-acetamido-4-dehydro-2,6-dideoxyglucose. UDP-N-acetyl-alpha-D-glucosamine <=> UDP-2-acetamido-4-dehydro-2,6-dideoxyglucose + H2O (R10266, EC 4.2.1.135). Catalysed by UDP-N-acetylglucosamine 4,6-dehydratase: wbtA (FTN_1431).
- S-Adenosyl-L-homocysteine <=> S-Ribosyl-L-homocysteine. S-Adenosyl-L-homocysteine + H2O <=> S-Ribosyl-L-homocysteine + Adenine (R00194, EC 3.2.2.9). Catalysed by adenosylhomocysteine/aminodeoxyfutalosine nucleosidase: mtn.
- (2R)-3-Sulfolactate <=> 3-Sulfopyruvate. (2R)-3-Sulfolactate + NAD+ <=> 3-Sulfopyruvate + NADH + H+ (R07136, EC 1.1.1.37). Catalysed by malate dehydrogenase: mdh.
- Sedoheptulose 7-phosphate <=> D-glycero-beta-D-manno-Heptose 7-phosphate (R05645, EC 5.3.1.28). Catalysed by D-sedoheptulose 7-phosphate isomerase: FTN_0104.
- Acetoacetate <=> (R)-3-Hydroxybutanoate. (R)-3-Hydroxybutanoate + NAD+ <=> Acetoacetate + NADH + H+ (R01361, EC 1.1.1.30). Catalysed by 3-hydroxybutyrate dehydrogenase: FTN_0807.
- Acetoacetate <=> Acetone. Acetoacetate <=> Acetone + CO2 (R01366, EC 4.1.1.4). Catalysed by acetoacetate decarboxylase: FTN_0808.
- 6-Amino-6-deoxyfutalosine <=> Dehypoxanthine futalosine. 6-Amino-6-deoxyfutalosine + H2O <=> Dehypoxanthine futalosine + Adenine (R10668, EC 3.2.2.30). Catalysed by adenosylhomocysteine/aminodeoxyfutalosine nucleosidase: mtn.
- L-Serine <=> Pyruvate. L-Serine <=> Pyruvate + Ammonia (R00220, EC 4.3.1.17). Catalysed by L-serine dehydratase: sdaA (FTN_0750).
- 8-Amino-7-(carboxyamino)nonanoate <=> Dethiobiotin. 8-Amino-7-(carboxyamino)nonanoate + ATP <=> Dethiobiotin + ADP + Orthophosphate (R12934, EC 6.3.3.3). Catalysed by dethiobiotin synthetase: bioD.
- 1D-myo-Inositol 3-phosphate <=> myo-Inositol. 1D-myo-Inositol 3-phosphate + H2O <=> myo-Inositol + Orthophosphate (R01187, EC 3.1.3.25). Catalysed by myo-inositol-1(or 4)-monophosphatase: FTN_1346.
- (S)-1-Pyrroline-5-carboxylate <=> L-Proline. L-Proline + NADP+ <=> (S)-1-Pyrroline-5-carboxylate + NADPH + H+ (R01251, EC 1.5.1.2). Catalysed by pyrroline-5-carboxylate reductase: proC (FTN_1467).
- Sulfate <=> Adenylyl sulfate. ATP + Sulfate <=> Diphosphate + Adenylyl sulfate (R00529, EC 2.7.7.4). Catalysed by sulfate adenylyltransferase subunit 1: cysN (FTN_0927); sulfate adenylyltransferase subunit 2: cysD (FTN_0928).
- Adenylyl sulfate <=> 3'-Phosphoadenylyl sulfate. ATP + Adenylyl sulfate <=> ADP + 3'-Phosphoadenylyl sulfate (R00509, EC 2.7.1.25). Catalysed by adenylylsulfate kinase: cysC (FTN_0926).
- 1-Acyl-sn-glycerol 3-phosphate <=> Phosphatidate. Phosphatidate + CoA <=> 1-Acyl-sn-glycerol 3-phosphate + Acyl-CoA (R02241, EC 2.3.1.51). Catalysed by 1-acyl-sn-glycerol-3-phosphate acyltransferase: FTN_1749, FTN_1750.
- (S)-1-Pyrroline-5-carboxylate <=> L-Proline. L-Proline + NAD+ <=> (S)-1-Pyrroline-5-carboxylate + NADH + H+ (R01248, EC 1.5.1.2). Catalysed by pyrroline-5-carboxylate reductase: proC.
- Sedoheptulose 7-phosphate <=> D-glycero-alpha-D-manno-Heptose 7-phosphate (R09769, EC 5.3.1.28). Catalysed by D-sedoheptulose 7-phosphate isomerase: FTN_0104.
- 1,6-Anhydro-N-acetyl-beta-muramate <=> N-Acetylmuramic acid 6-phosphate. ATP + 1,6-Anhydro-N-acetyl-beta-muramate + H2O <=> ADP + N-Acetylmuramic acid 6-phosphate (R12755, EC 2.7.1.170). Catalysed by anhydro-N-acetylmuramic acid kinase: FTN_1326.
- Fe-coproporphyrin III <=> Heme. Fe-coproporphyrin III + 2 S-Adenosyl-L-methionine <=> Heme + 2 CO2 + 2 5'-Deoxyadenosine + 2 L-Methionine (R12002, EC 1.3.98.6). Catalysed by AdoMet-dependent heme synthase: FTN_0761.
- L-Arogenate <=> L-Phenylalanine. L-Arogenate <=> L-Phenylalanine + H2O + CO2 (R00691, EC 4.2.1.51, 4.2.1.91). Catalysed by cyclohexadienyl dehydratase: FTN_0191; prephenate dehydratase: pheA.
- Hexadecanoic acid <=> Palmitoyl-CoA. ATP + Hexadecanoic acid + CoA <=> AMP + Palmitoyl-CoA + Diphosphate (R01280, EC 6.2.1.3). Catalysed by long-chain-fatty-acid---CoA ligase: FTN_1273, fadD (FTN_1436).
- Ubiquinone + NADH + H+ => Ubiquinol + NAD+. Ubiquinone + NADH + H+ + 4 H+ <=> Ubiquinol + NAD+ + 4 H+ (R11945, EC 7.1.1.2). Catalysed by NADH-quinone oxidoreductase subunit A: nuoA (FTN_1680); NADH-quinone oxidoreductase subunit B: nuoB (FTN_1679); NADH-quinone oxidoreductase subunit C: nuoC (FTN_1678); NADH-quinone oxidoreductase subunit D: nuoD (FTN_1677), subunit; NADH-quinone oxidoreductase subunit E: nuoE (FTN_1676); NADH-quinone oxidoreductase subunit F: nuoF (FTN_1675); NADH-quinone oxidoreductase subunit G: nuoG (FTN_1674); NADH-quinone oxidoreductase subunit H: nuoH (FTN_1673); NADH-quinone oxidoreductase subunit I: nuoI (FTN_1672); NADH-quinone oxidoreductase subunit J: nuoJ (FTN_1671); NADH-quinone oxidoreductase subunit K: nuoK (FTN_1670); NADH-quinone oxidoreductase subunit L: nuoL (FTN_1669); NADH-quinone oxidoreductase subunit M: nuoM (FTN_1668); NADH-quinone oxidoreductase subunit N: nuoN (FTN_1667).
- D-Ribose 5-phosphate <=> 5-Phospho-alpha-D-ribose 1-diphosphate. ATP + D-Ribose 5-phosphate <=> AMP + 5-Phospho-alpha-D-ribose 1-diphosphate (R01049, EC 2.7.6.1). Catalysed by ribose-phosphate pyrophosphokinase: prsA (FTN_1008).
- D-Ribose 5-phosphate + D-Glyceraldehyde 3-phosphate + L-Glutamine <=> Pyridoxal phosphate. D-Ribose 5-phosphate + D-Glyceraldehyde 3-phosphate + L-Glutamine <=> Pyridoxal phosphate + L-Glutamate + 3 H2O + Orthophosphate (R10089, EC 4.3.3.6). Catalysed by pyridoxal 5'-phosphate synthase pdxS subunit: FTN_0601; pyridoxal 5'-phosphate synthase pdxT subunit: FTN_0602.
- 2-Oxoadipate <=> Glutaryl-CoA. 2-Oxoadipate + CoA + NAD+ <=> Glutaryl-CoA + CO2 + NADH + H+ (R01933, EC 1.2.1.-). Catalysed by dihydrolipoyl dehydrogenase: lpdA; 2-oxoglutarate dehydrogenase E2 component (dihydrolipoamide succinyltransferase): sucB.
- Malonyl-[acyl-carrier protein] + Hexadecanoyl-[acp] <=> 3-Oxostearoyl-[acp]. Hexadecanoyl-[acp] + Malonyl-[acyl-carrier protein] <=> 3-Oxostearoyl-[acp] + Acyl-carrier protein + CO2 (R07762, EC 2.3.1.179). Catalysed by 3-oxoacyl-[acyl-carrier-protein] synthase II: fabF.
- 3-Oxostearoyl-[acp] <=> (3R)-3-Hydroxyoctadecanoyl-[acyl-carrier protein]. 3-Oxostearoyl-[acp] + NADPH + H+ <=> (3R)-3-Hydroxyoctadecanoyl-[acyl-carrier protein] + NADP+ (R07763, EC 1.1.1.100). Catalysed by 3-oxoacyl-[acyl-carrier protein] reductase: fabG.
- (3R)-3-Hydroxyoctadecanoyl-[acyl-carrier protein] <=> (2E)-Octadecenoyl-[acp]. (3R)-3-Hydroxyoctadecanoyl-[acyl-carrier protein] <=> (2E)-Octadecenoyl-[acp] + H2O (R07764, EC 2.3.1.-, 4.2.1.-). Catalysed by 3-hydroxyacyl-[acyl-carrier-protein] dehydratase: fabZ.
- (2E)-Octadecenoyl-[acp] <=> Octadecanoyl-[acyl-carrier protein]. (2E)-Octadecenoyl-[acp] + NADH + H+ <=> Octadecanoyl-[acyl-carrier protein] + NAD+ (R07765, EC 1.3.1.9). Catalysed by enoyl-[acyl-carrier protein] reductase I: fabl.
- Octanoic acid <=> [Lipoyl-carrier protein E2]-N6-octanoyl-L-lysine. ATP + Octanoic acid + Lipoyl-carrier protein E2 <=> [Lipoyl-carrier protein E2]-N6-octanoyl-L-lysine + AMP + Diphosphate (R12429, EC 6.3.1.20). Catalysed by lipoate---protein ligase: lplA (FTN_0993).
- Retinol <=> Retinal. Retinol + NAD+ <=> Retinal + NADH + H+ (R02124, EC 1.1.1.1). Catalysed by S-(hydroxymethyl)glutathione dehydrogenase / alcohol dehydrogenase: adhC (FTN_0409).
- CoA <=> Acyl-carrier protein. CoA + Apo-[acyl-carrier protein] <=> Adenosine 3',5'-bisphosphate + Acyl-carrier protein (R01625, EC 2.7.8.-). Catalysed by 4'-phosphopantetheinyl transferase: FTN_1702.
- Propanoyl-CoA <=> Propanoyl phosphate. Propanoyl-CoA + Orthophosphate <=> Propanoyl phosphate + CoA (R00921, EC 2.3.1.8). Catalysed by phosphate acetyltransferase: pta.
- Propanoyl-CoA <=> 2-Methylacetoacetyl-CoA. Propanoyl-CoA + Acetyl-CoA <=> CoA + 2-Methylacetoacetyl-CoA (R00927, EC 2.3.1.16). Catalysed by acetyl-CoA acyltransferase: fadA.
- L-Glutamate <=> L-Glutamine. L-Glutamine + H2O <=> L-Glutamate + Ammonia (R00256, EC 3.5.1.2, 6.3.5.5). Catalysed by glutaminase: glsA (FTN_0171); carbamoyl-phosphate synthase large subunit: carB; carbamoyl-phosphate synthase small subunit: carA.
- 2-Oxoglutaramate <=> 2-Oxoglutarate. 2-Oxoglutaramate + H2O <=> 2-Oxoglutarate + Ammonia (R00269, EC 3.5.1.3). Catalysed by omega-amidase: FTN_1383.
- L-Glutamate <=> D-Glutamate (R00260, EC 5.1.1.3). Catalysed by glutamate racemase: murI (FTN_1174).
- L-Glutamate <=> (S)-1-Pyrroline-5-carboxylate. (S)-1-Pyrroline-5-carboxylate + NAD+ + 2 H2O <=> L-Glutamate + NADH + H+ (R00707, EC 1.2.1.88). Catalysed by RHH-type transcriptional regulator, proline utilization regulon repressor / proline dehydrogenase / delta 1-pyrroline-5-carboxylate dehydrogenase: putA.
- (4R)-4-Hydroxy-2-oxoglutarate <=> L-erythro-4-Hydroxyglutamate. L-erythro-4-Hydroxyglutamate + 2-Oxoglutarate <=> (4R)-4-Hydroxy-2-oxoglutarate + L-Glutamate (R05052, EC 2.6.1.1). Catalysed by aspartate aminotransferase: FTN_0410, FTN_1146, aspC.
- L-erythro-4-Hydroxyglutamate <=> L-1-Pyrroline-3-hydroxy-5-carboxylate. L-1-Pyrroline-3-hydroxy-5-carboxylate + NAD+ + 2 H2O <=> L-erythro-4-Hydroxyglutamate + NADH + H+ (R04444, EC 1.2.1.88). Catalysed by RHH-type transcriptional regulator, proline utilization regulon repressor / proline dehydrogenase / delta 1-pyrroline-5-carboxylate dehydrogenase: putA.
- L-erythro-4-Hydroxyglutamate <=> L-1-Pyrroline-3-hydroxy-5-carboxylate. L-1-Pyrroline-3-hydroxy-5-carboxylate + NADP+ + 2 H2O <=> L-erythro-4-Hydroxyglutamate + NADPH + H+ (R04445, EC 1.2.1.88). Catalysed by RHH-type transcriptional regulator, proline utilization regulon repressor / proline dehydrogenase / delta 1-pyrroline-5-carboxylate dehydrogenase: putA.
- L-erythro-4-Hydroxyglutamate <=> L-4-Hydroxyglutamate semialdehyde. L-erythro-4-Hydroxyglutamate + NADH + H+ <=> L-4-Hydroxyglutamate semialdehyde + NAD+ + H2O (R05051, EC 1.2.1.88). Catalysed by RHH-type transcriptional regulator, proline utilization regulon repressor / proline dehydrogenase / delta 1-pyrroline-5-carboxylate dehydrogenase: putA.
- Pyridoxine <=> Pyridoxine phosphate. ATP + Pyridoxine <=> ADP + Pyridoxine phosphate (R01909, EC 2.7.1.35). Catalysed by pyridoxine kinase: pdxY (FTN_0202).
- Glycine <=> L-2-Amino-3-oxobutanoic acid. Acetyl-CoA + Glycine <=> CoA + L-2-Amino-3-oxobutanoic acid (R00371, EC 2.3.1.29). Catalysed by glycine C-acetyltransferase: kbl (FTN_0626).
- L-Threonine <=> L-2-Amino-3-oxobutanoic acid. L-Threonine + NAD+ <=> L-2-Amino-3-oxobutanoic acid + NADH + H+ (R01465, EC 1.1.1.103). Catalysed by threonine 3-dehydrogenase: tdh (FTN_0625).
- Pyruvate <=> (S)-Lactate. (S)-Lactate + 2 Ferricytochrome c <=> Pyruvate + 2 Ferrocytochrome c + 2 H+ (R00196, EC 1.1.2.3). Catalysed by L-lactate dehydrogenase (cytochrome): FTN_0217, lldD (FTN_0991).
- Acetate <=> Acetyl adenylate. ATP + Acetate <=> Diphosphate + Acetyl adenylate (R00316, EC 6.2.1.1). Catalysed by acetyl-CoA synthetase: acs.
- Acetyl adenylate <=> Acetyl-CoA. Acetyl adenylate + CoA <=> AMP + Acetyl-CoA (R00236, EC 6.2.1.1). Catalysed by acetyl-CoA synthetase: acs.
- Pyruvate <=> Acetyl-CoA. Pyruvate + CoA + NAD+ <=> Acetyl-CoA + CO2 + NADH + H+ (R00209, EC 1.2.1.104). Catalysed by pyruvate dehydrogenase E1 component: aceE (FTN_1494); dihydrolipoyl dehydrogenase: lpdA; pyruvate dehydrogenase E2 component (dihydrolipoyllysine-residue acetyltransferase): aceF (FTN_1493).
- Pyruvate <=> (R)-Lactate. (R)-Lactate + Acceptor <=> Pyruvate + Reduced acceptor (R00297, EC 1.1.99.6). Catalysed by D-lactate dehydrogenase: FTN_0990, FTN_1143.
- Pyruvate <=> (R)-Lactate. (R)-Lactate + NAD+ <=> Pyruvate + NADH + H+ (R00704, EC 1.1.1.28). Catalysed by D-lactate dehydrogenase: FTN_1757.
- L-Cysteate <=> 3-Sulfopyruvate. L-Cysteate + 2-Oxoglutarate <=> 3-Sulfopyruvate + L-Glutamate (R02433, EC 2.6.1.1). Catalysed by aspartate aminotransferase: FTN_0410, FTN_1146, aspC.
- D-Alanine <=> D-Alanyl-D-alanine. ATP + 2 D-Alanine <=> ADP + Orthophosphate + D-Alanyl-D-alanine (R01150, EC 6.3.2.4). Catalysed by D-alanine-D-alanine ligase: ddlB (FTN_0161).
- Pyruvate <=> Mercaptopyruvate. Mercaptopyruvate + Thioredoxin <=> Hydrogen sulfide + Pyruvate + Thioredoxin disulfide (R03105, EC 2.8.1.2). Catalysed by thiosulfate/3-mercaptopyruvate sulfurtransferase: FTN_0120.
- 3-Sulfinylpyruvate <=> 3-Sulfino-L-alanine. 3-Sulfino-L-alanine + 2-Oxoglutarate <=> 3-Sulfinylpyruvate + L-Glutamate (R02619, EC 2.6.1.1). Catalysed by aspartate aminotransferase: FTN_0410, FTN_1146, aspC.
- 3-Sulfino-L-alanine <=> Sulfur dioxide. 3-Sulfino-L-alanine <=> L-Alanine + Sulfur dioxide (R00863, EC 4.1.1.12). Catalysed by aspartate 4-decarboxylase: FTN_0343.
- L-Cysteine + [Enzyme]-cysteine <=> [Enzyme]-S-sulfanylcysteine. [Enzyme]-cysteine + L-Cysteine <=> [Enzyme]-S-sulfanylcysteine + L-Alanine (R07460, EC 2.8.1.7). Catalysed by cysteine desulfurase: iscS (FTN_1245).
- 3-Sulfino-L-alanine <=> Hypotaurine. 3-Sulfino-L-alanine <=> Hypotaurine + CO2 (R02466, EC 4.1.1.15). Catalysed by glutamate decarboxylase: FTN_1701.
- Taurine <=> L-Cysteate. L-Cysteate <=> Taurine + CO2 (R01682, EC 4.1.1.15). Catalysed by glutamate decarboxylase: FTN_1701.
- Mercaptopyruvate <=> L-Cysteine. L-Cysteine + 2-Oxoglutarate <=> Mercaptopyruvate + Glutamate (R00896, EC 2.6.1.1). Catalysed by aspartate aminotransferase: FTN_0410, FTN_1146, aspC.
- Methylglyoxal <=> Hydroxyacetone. Methylglyoxal + NADPH + H+ <=> Hydroxyacetone + NADP+ (R02528, EC 1.1.1.-). Catalysed by NADP-dependent alcohol dehydrogenase: yqhD (FTN_0989).
- Phosphoenolpyruvate <=> Pyruvate. Nucleoside triphosphate + Pyruvate <=> NDP + Phosphoenolpyruvate (R02320, EC 2.7.1.40). Catalysed by pyruvate kinase: pyk.
- Oxaloacetate <=> L-Aspartate. L-Aspartate + H2O + Oxygen <=> Oxaloacetate + Ammonia + Hydrogen peroxide (R00357, EC 1.4.3.16). Catalysed by L-aspartate oxidase: nadB.
- 2-Oxoglutarate <=> Succinyl-CoA. 2-Oxoglutarate + CoA + NAD+ <=> Succinyl-CoA + CO2 + NADH + H+ (R08549, EC 1.2.1.105). Catalysed by 2-oxoglutarate dehydrogenase E1 component: sucA; dihydrolipoyl dehydrogenase: lpdA; 2-oxoglutarate dehydrogenase E2 component (dihydrolipoamide succinyltransferase): sucB.
- D-Glutamate <=> D-Glutamine. D-Glutamine + H2O <=> D-Glutamate + Ammonia (R01579, EC 3.5.1.2). Catalysed by glutaminase: glsA.
- L-Phenylalanine <=> 2-Phenylacetamide. L-Phenylalanine + Oxygen <=> 2-Phenylacetamide + CO2 (R00698, EC 1.11.1.21). Catalysed by catalase-peroxidase: katG (FTN_0633).
- 4-Coumaryl alcohol <=> p-Hydroxyphenyl lignin (R04007, EC 1.11.1.21). Catalysed by catalase-peroxidase: katG.
- Coniferyl alcohol <=> Guaiacyl lignin (R02596, EC 1.11.1.21). Catalysed by catalase-peroxidase: katG.
- Sinapyl alcohol <=> Syringyl lignin (R03919, EC 1.11.1.21). Catalysed by catalase-peroxidase: katG.
- Itaconate <=> Itaconyl-CoA. ATP + Itaconate + CoA <=> ADP + Orthophosphate + Itaconyl-CoA (R02404, EC 6.2.1.5). Catalysed by succinyl-CoA synthetase alpha subunit: sucD; succinyl-CoA synthetase beta subunit: sucC.
- GTP <=> Guanosine 3'-diphosphate 5'-triphosphate. ATP + GTP <=> AMP + Guanosine 3'-diphosphate 5'-triphosphate (R00429, EC 2.7.6.5). Catalysed by GTP pyrophosphokinase: relA (FTN_1518); GTP diphosphokinase / guanosine-3',5'-bis(diphosphate) 3'-diphosphatase: spoT (FTN_1198).
- Guanosine 3'-diphosphate 5'-triphosphate <=> Guanosine 3',5'-bis(diphosphate). Guanosine 3'-diphosphate 5'-triphosphate + H2O <=> Guanosine 3',5'-bis(diphosphate) + Orthophosphate (R03409, EC 3.6.1.11, 3.6.1.40). Catalysed by exopolyphosphatase / guanosine-5'-triphosphate,3'-diphosphate pyrophosphatase: ppx (FTN_1414).
- Guanosine 3',5'-bis(diphosphate) <=> GDP. Guanosine 3',5'-bis(diphosphate) + H2O <=> GDP + Diphosphate (R00336, EC 3.1.7.2). Catalysed by GTP diphosphokinase / guanosine-3',5'-bis(diphosphate) 3'-diphosphatase: spoT.
- GDP <=> GTP. GTP + Pyruvate <=> GDP + Phosphoenolpyruvate (R00430, EC 2.7.1.40). Catalysed by pyruvate kinase: pyk.
- Guanine <=> GMP. GMP + Diphosphate <=> Guanine + 5-Phospho-alpha-D-ribose 1-diphosphate (R01229, EC 2.4.2.8). Catalysed by hypoxanthine phosphoribosyltransferase: hpt (FTN_0179).
- Xanthine <=> Xanthosine 5'-phosphate. Xanthosine 5'-phosphate + Diphosphate <=> Xanthine + 5-Phospho-alpha-D-ribose 1-diphosphate (R02142, EC 2.4.2.8). Catalysed by hypoxanthine phosphoribosyltransferase: hpt.
- Xanthosine <=> Xanthine. Xanthosine + Orthophosphate <=> Xanthine + alpha-D-Ribose 1-phosphate (R02297, EC 2.4.2.1). Catalysed by purine-nucleoside phosphorylase: deoD.
- dGTP <=> dGMP. dGTP + H2O <=> dGMP + Diphosphate (R01855, EC 3.6.1.-). Catalysed by XTP/dITP diphosphohydrolase: FTN_1468.
- dGTP <=> Deoxyguanosine. dGTP + H2O <=> Deoxyguanosine + Triphosphate (R01856, EC 3.1.5.1). Catalysed by dGTPase: FTN_0632.
- Deoxyguanosine <=> Guanine. Deoxyguanosine + Orthophosphate <=> Guanine + 2-Deoxy-D-ribose 1-phosphate (R01969, EC 2.4.2.1). Catalysed by purine-nucleoside phosphorylase: deoD.
- Dihydrofolate <=> Folate. Dihydrofolate + NAD+ <=> Folate + NADH + H+ (R02235, EC 1.5.1.3). Catalysed by dihydrofolate reductase: folA.
- Folate <=> Tetrahydrofolate. Tetrahydrofolate + 2 NAD+ <=> Folate + 2 NADH + 2 H+ (R00937, EC 1.5.1.3). Catalysed by dihydrofolate reductase: folA.
- Tetrahydrofolate <=> 10-Formyltetrahydrofolate. 10-Formyltetrahydrofolate + H2O <=> Formate + Tetrahydrofolate (R00944, EC 3.5.1.10). Catalysed by formyltetrahydrofolate deformylase: purU (FTN_0629).
- Folinic acid <=> 5,10-Methenyltetrahydrofolate. ATP + Folinic acid + H+ <=> ADP + Orthophosphate + 5,10-Methenyltetrahydrofolate (R02301, EC 6.3.3.2). Catalysed by 5-formyltetrahydrofolate cyclo-ligase: FTN_1239.
- Tetrahydrofolate <=> 10-Formyltetrahydrofolate. L-Methionyl-tRNA + 10-Formyltetrahydrofolate <=> Tetrahydrofolate + N-Formylmethionyl-tRNA (R03940, EC 2.1.2.9). Catalysed by methionyl-tRNA formyltransferase: fmt (FTN_0803).
- Tetrahydrofolate <=> 5,10-Methenyltetrahydrofolate. 5'-Phosphoribosylglycinamide + 5,10-Methenyltetrahydrofolate + H2O <=> 5'-Phosphoribosyl-N-formylglycinamide + Tetrahydrofolate (R04326, EC 2.1.2.2). Catalysed by phosphoribosylglycinamide formyltransferase 1: purN.
- Folate <=> Tetrahydrofolate. Tetrahydrofolate + 2 NADP+ <=> Folate + 2 NADPH + 2 H+ (R00940, EC 1.5.1.3). Catalysed by dihydrofolate reductase: folA.
- Dihydrofolate <=> Folate. Dihydrofolate + NADP+ <=> Folate + NADPH + H+ (R02236, EC 1.5.1.3). Catalysed by dihydrofolate reductase: folA.
- Thiosulfate <=> Sulfite. Thiosulfate + Cyanide ion <=> Sulfite + Thiocyanate (R01931, EC 2.8.1.1). Catalysed by thiosulfate/3-mercaptopyruvate sulfurtransferase: FTN_0120.
- P1,P4-Bis(5'-adenosyl)tetraphosphate <=> ADP. P1,P4-Bis(5'-adenosyl)tetraphosphate + H2O <=> 2 ADP (R00125, EC 3.6.1.41). Catalysed by bis(5'-nucleosyl)-tetraphosphatase (symmetrical): apaH (FTN_0561).
- Adenosine <=> Adenine. Adenosine + Orthophosphate <=> Adenine + alpha-D-Ribose 1-phosphate (R01561, EC 2.4.2.1). Catalysed by purine-nucleoside phosphorylase: deoD; purine-nucleoside/S-methyl-5'-thioadenosine phosphorylase / adenosine deaminase: FTN_1075.
- AMP <=> Adenine. AMP + Diphosphate <=> Adenine + 5-Phospho-alpha-D-ribose 1-diphosphate (R00190, EC 2.4.2.7). Catalysed by adenine phosphoribosyltransferase: apt (FTN_1633).
- dATP <=> dADP. dATP + Pyruvate <=> dADP + Phosphoenolpyruvate (R01138, EC 2.7.1.40). Catalysed by pyruvate kinase: pyk.
- dADP <=> dAMP. ATP + dAMP <=> ADP + dADP (R01547, EC 2.7.4.3). Catalysed by adenylate kinase: adk.
- Deoxyadenosine <=> Deoxyinosine. Deoxyadenosine + H2O <=> Deoxyinosine + Ammonia (R02556, EC 3.5.4.4). Catalysed by adenosine deaminase: add.
- Deoxyadenosine <=> Adenine. Deoxyadenosine + Orthophosphate <=> Adenine + 2-Deoxy-D-ribose 1-phosphate (R02557, EC 2.4.2.1). Catalysed by purine-nucleoside phosphorylase: deoD.
- 1-(5'-Phosphoribosyl)-5-amino-4-imidazolecarboxamide <=> 5-Amino-4-imidazolecarboxyamide. 1-(5'-Phosphoribosyl)-5-amino-4-imidazolecarboxamide + Diphosphate <=> 5-Amino-4-imidazolecarboxyamide + 5-Phospho-alpha-D-ribose 1-diphosphate (R04378, EC 2.4.2.7). Catalysed by adenine phosphoribosyltransferase: apt.
- Hypoxanthine <=> Deoxyinosine. Deoxyinosine + Orthophosphate <=> Hypoxanthine + 2-Deoxy-D-ribose 1-phosphate (R02748, EC 2.4.2.1). Catalysed by purine-nucleoside phosphorylase: deoD.
- IMP <=> Hypoxanthine. IMP + Diphosphate <=> Hypoxanthine + 5-Phospho-alpha-D-ribose 1-diphosphate (R01132, EC 2.4.2.8). Catalysed by hypoxanthine phosphoribosyltransferase: hpt.
- Dimethylallyl diphosphate <=> tRNA containing 6-isopentenyladenosine. Dimethylallyl diphosphate + tRNA adenine <=> Diphosphate + tRNA containing 6-isopentenyladenosine (R01122, EC 2.5.1.75). Catalysed by tRNA dimethylallyltransferase: miaA (FTN_1052).
- D-Fructose <=> D-Fructose 6-phosphate. ATP + D-Fructose <=> ADP + D-Fructose 6-phosphate (R00760, EC 2.7.1.4). Catalysed by fructokinase: cscK (FTN_0646).
- D-Fructose 1-phosphate <=> Glycerone phosphate. D-Fructose 1-phosphate <=> Glycerone phosphate + D-Glyceraldehyde (R02568, EC 4.1.2.13). Catalysed by fructose-bisphosphate aldolase, class II: fbaA.
- alpha-D-Glucose <=> beta-D-Glucose (R01602, EC 5.1.3.3). Catalysed by aldose 1-epimerase: galM.
- beta-D-Glucose <=> beta-D-Glucose 6-phosphate. ATP + beta-D-Glucose <=> ADP + beta-D-Glucose 6-phosphate (R01600, EC 2.7.1.2). Catalysed by glucokinase: glk; glucokinase: FTN_0617, FTN_0618, FTN_0810.
- Cytidine <=> Uridine. Cytidine + H2O <=> Uridine + Ammonia (R01878, EC 3.5.4.5). Catalysed by cytidine deaminase: cdd (FTN_0651).
- CMP <=> Cytidine. ATP + Cytidine <=> ADP + CMP (R00513, EC 2.7.1.48). Catalysed by uridine kinase: udk (FTN_0612).
- CMP <=> Cytidine. UTP + Cytidine <=> UDP + CMP (R00516). Catalysed by uridine kinase: udk.
- CMP <=> Cytidine. GTP + Cytidine <=> GDP + CMP (R00517, EC 2.7.1.48). Catalysed by uridine kinase: udk.
- CMP <=> Cytidine. dATP + Cytidine <=> dADP + CMP (R01548). Catalysed by uridine kinase: udk.
- CMP <=> Cytidine. dGTP + Cytidine <=> dGDP + CMP (R02091). Catalysed by uridine kinase: udk.
- CMP <=> Cytidine. dCTP + Cytidine <=> dCDP + CMP (R02371). Catalysed by uridine kinase: udk.
- CMP <=> Cytidine. dUTP + Cytidine <=> dUDP + CMP (R02372). Catalysed by uridine kinase: udk.
- CDP <=> CMP. ATP + CMP <=> ADP + CDP (R00512, EC 2.7.4.25). Catalysed by CMP/dCMP kinase: cmk (FTN_0956).
- dCTP <=> dUTP. dCTP + H2O <=> dUTP + Ammonia (R02325, EC 3.5.4.13). Catalysed by dCTP deaminase: dcd (FTN_0873).
- dUDP <=> dUMP. ATP + dUMP <=> ADP + dUDP (R02098, EC 2.7.4.9). Catalysed by dTMP kinase: tmk.
- L-Serine <=> Dehydroalanine. L-Serine <=> Dehydroalanine + H2O (R00590, EC 4.3.1.17). Catalysed by L-serine dehydratase: sdaA.
- L-Serine <=> 5,10-Methylenetetrahydromethanopterin. L-Serine + 5,6,7,8-Tetrahydromethanopterin <=> 5,10-Methylenetetrahydromethanopterin + Glycine + H2O (R09099, EC 2.1.2.1). Catalysed by glycine hydroxymethyltransferase: glyA.
- Chitin <=> N-Acetyl-D-glucosamine. Chitin + H2O <=> N-Acetyl-D-glucosamine + Chitin (R01206, EC 3.2.1.14). Catalysed by chitinase: chiA (FTN_0627), chiB (FTN_1744).
- Chitin <=> Chitobiose. Chitin + H2O <=> Chitobiose + Chitin (R02334, EC 3.2.1.14). Catalysed by chitinase: chiA, chiB.
- Chitobiose <=> N-Acetyl-D-glucosamine. Chitobiose + H2O <=> 2 N-Acetyl-D-glucosamine (R00022, EC 3.2.1.52). Catalysed by beta-N-acetylhexosaminidase: FTN_0806, bglX (FTN_1474).
- Uroporphyrinogen I <=> Coproporphyrinogen I. Uroporphyrinogen I <=> Coproporphyrinogen I + 4 CO2 (R04972, EC 4.1.1.37). Catalysed by uroporphyrinogen decarboxylase: hemE.
- Heme <=> Heme O. Heme + H2O + trans,trans-Farnesyl diphosphate <=> Heme O + Diphosphate (R07411, EC 2.5.1.141). Catalysed by heme o synthase: cyoE (FTN_0199).
- Hydroxyproline <=> L-1-Pyrroline-3-hydroxy-5-carboxylate. Hydroxyproline + NAD+ <=> L-1-Pyrroline-3-hydroxy-5-carboxylate + NADH + H+ (R03291, EC 1.5.1.2). Catalysed by pyrroline-5-carboxylate reductase: proC.
- Hydroxyproline <=> L-1-Pyrroline-3-hydroxy-5-carboxylate. Hydroxyproline + NADP+ <=> L-1-Pyrroline-3-hydroxy-5-carboxylate + NADPH + H+ (R03293, EC 1.5.1.2). Catalysed by pyrroline-5-carboxylate reductase: proC.
- alpha-D-Ribose 1-phosphate <=> D-Ribose 5-phosphate (R01057, EC 5.4.2.2, 5.4.2.7). Catalysed by phosphoglucomutase: pgm; phosphopentomutase: deoB (FTN_1602).
- UMP <=> Uracil. UMP + Diphosphate <=> Uracil + 5-Phospho-alpha-D-ribose 1-diphosphate (R00966, EC 2.4.2.9). Catalysed by uracil phosphoribosyltransferase: upp (FTN_0628).
- UMP <=> Uridine. UTP + Uridine <=> UDP + UMP (R00967). Catalysed by uridine kinase: udk.
- UMP <=> Uridine. GTP + Uridine <=> GDP + UMP (R00968, EC 2.7.1.48). Catalysed by uridine kinase: udk.
- UMP <=> Uridine. ITP + Uridine <=> IDP + UMP (R00970). Catalysed by uridine kinase: udk.
- UMP <=> Uridine. dGTP + Uridine <=> dGDP + UMP (R01880). Catalysed by uridine kinase: udk.
- UMP <=> Uridine. dTTP + Uridine <=> dTDP + UMP (R02097). Catalysed by uridine kinase: udk.
- UMP <=> Uridine. dCTP + Uridine <=> dCDP + UMP (R02327). Catalysed by uridine kinase: udk.
- UMP <=> Uridine. dUTP + Uridine <=> dUDP + UMP (R02332). Catalysed by uridine kinase: udk.
- Thiamin diphosphate <=> Thiamin monophosphate. Thiamin diphosphate + H2O <=> Thiamin monophosphate + Orthophosphate (R00615, EC 3.6.1.-). Catalysed by ribosome biogenesis GTPase / thiamine phosphate phosphatase: FTN_0574.
- Thiamin diphosphate <=> Thiamin triphosphate. Thiamin diphosphate + ADP <=> Thiamin triphosphate + AMP (R11319, EC 2.7.4.3). Catalysed by adenylate kinase: adk.
- 1-Phosphatidyl-D-myo-inositol <=> Inositol 1-phosphate. 1-Phosphatidyl-D-myo-inositol + H2O <=> Inositol 1-phosphate + 1,2-Diacyl-sn-glycerol (R03332, EC 3.1.4.3). Catalysed by phospholipase C: FTN_0090.
